Pathway: Biosynthesis of secondary metabolites - Corynebacterium geronticis (part 1 of 2)
KEGG pathway cgk01110
Organism: Corynebacterium geronticis (Prokaryotes > Bacteria > Actinomycetota > Corynebacterium)
Projected from a reference pathway through KEGG orthologs, so not all of it need apply to this organism.
Class: Pathway map

## Valine/isoleucine biosynthesis, pyruvate => valine / 2-oxobutanoate => isoleucine (module M00019, complete in this genome)
(1) Pyruvate <=> (S)-2-Acetolactate. (S)-2-Acetolactate + CO2 <=> 2 Pyruvate (R00226, EC 2.2.1.6). Catalysed by acetolactate synthase I/II/III large subunit: ilvB (CGERO_04845); acetolactate synthase I/III small subunit: ilvH (CGERO_04850).
(2) (S)-2-Acetolactate <=> 3-Hydroxy-3-methyl-2-oxobutanoic acid (R05071, EC 1.1.1.86). Catalysed by ketol-acid reductoisomerase: ilvC (CGERO_04855).
(3) 3-Hydroxy-3-methyl-2-oxobutanoic acid <=> (R)-2,3-Dihydroxy-3-methylbutanoate. (R)-2,3-Dihydroxy-3-methylbutanoate + NADP+ <=> 3-Hydroxy-3-methyl-2-oxobutanoic acid + NADPH + H+ (R04440, EC 1.1.1.86). Catalysed by ketol-acid reductoisomerase: ilvC.
* Alternative to steps 2-3: (S)-2-Acetolactate => (R)-2,3-Dihydroxy-3-methylbutanoate. (R)-2,3-Dihydroxy-3-methylbutanoate + NADP+ <=> (S)-2-Acetolactate + NADPH + H+ (R04439, EC 1.1.1.86). Catalysed by ketol-acid reductoisomerase: ilvC.
(4) (R)-2,3-Dihydroxy-3-methylbutanoate <=> 3-Methyl-2-oxobutanoic acid. (R)-2,3-Dihydroxy-3-methylbutanoate <=> 3-Methyl-2-oxobutanoic acid + H2O (R04441, EC 4.2.1.9). Catalysed by dihydroxy-acid dehydratase: ilvD (CGERO_04830).
(5) 3-Methyl-2-oxobutanoic acid <=> L-Valine. L-Valine + 2-Oxoglutarate <=> 3-Methyl-2-oxobutanoic acid + L-Glutamate (R01214, EC 2.6.1.42). Catalysed by branched-chain amino acid aminotransferase: ilvE (CGERO_07530).
(6) New starting compound: 2-Oxobutanoate <=> (S)-2-Aceto-2-hydroxybutanoate. Pyruvate + 2-Oxobutanoate <=> (S)-2-Aceto-2-hydroxybutanoate + CO2 (R08648, EC 2.2.1.6). Catalysed by acetolactate synthase I/II/III large subunit: ilvB; acetolactate synthase I/III small subunit: ilvH.
(7) (S)-2-Aceto-2-hydroxybutanoate <=> (R)-3-Hydroxy-3-methyl-2-oxopentanoate (R05069, EC 1.1.1.86). Catalysed by ketol-acid reductoisomerase: ilvC.
(8) (R)-3-Hydroxy-3-methyl-2-oxopentanoate <=> (R)-2,3-Dihydroxy-3-methylpentanoate. (R)-2,3-Dihydroxy-3-methylpentanoate + NADP+ <=> (R)-3-Hydroxy-3-methyl-2-oxopentanoate + NADPH + H+ (R05068, EC 1.1.1.86). Catalysed by ketol-acid reductoisomerase: ilvC.
(9) (R)-2,3-Dihydroxy-3-methylpentanoate <=> (S)-3-Methyl-2-oxopentanoic acid. (R)-2,3-Dihydroxy-3-methylpentanoate <=> (S)-3-Methyl-2-oxopentanoic acid + H2O (R05070, EC 4.2.1.9). Catalysed by dihydroxy-acid dehydratase: ilvD.
(10) (S)-3-Methyl-2-oxopentanoic acid <=> L-Isoleucine. L-Isoleucine + 2-Oxoglutarate <=> (S)-3-Methyl-2-oxopentanoic acid + L-Glutamate (R02199, EC 2.6.1.42). Catalysed by branched-chain amino acid aminotransferase: ilvE.

## Histidine biosynthesis, PRPP => histidine (module M00026, complete in this genome)
(1) 5-Phospho-alpha-D-ribose 1-diphosphate <=> 1-(5-Phospho-D-ribosyl)-ATP. 1-(5-Phospho-D-ribosyl)-ATP + Diphosphate <=> ATP + 5-Phospho-alpha-D-ribose 1-diphosphate (R01071, EC 2.4.2.17). Catalysed by ATP phosphoribosyltransferase: hisG (CGERO_05600).
(2) 1-(5-Phospho-D-ribosyl)-ATP <=> Phosphoribosyl-AMP. 1-(5-Phospho-D-ribosyl)-ATP + H2O <=> Phosphoribosyl-AMP + Diphosphate (R04035, EC 3.6.1.31). Catalysed by phosphoribosyl-ATP pyrophosphohydrolase: hisE (CGERO_05605).
(3) Phosphoribosyl-AMP <=> 5-(5-Phospho-D-ribosylaminoformimino)-1-(5-phosphoribosyl)-imidazole-4-carboxamide. Phosphoribosyl-AMP + H2O <=> 5-(5-Phospho-D-ribosylaminoformimino)-1-(5-phosphoribosyl)-imidazole-4-carboxamide (R04037, EC 3.5.4.19). Catalysed by phosphoribosyl-AMP cyclohydrolase: CGERO_07125.
(4) 5-(5-Phospho-D-ribosylaminoformimino)-1-(5-phosphoribosyl)-imidazole-4-carboxamide <=> N-(5'-Phospho-D-1'-ribulosylformimino)-5-amino-1-(5''-phospho-D-ribosyl)-4-imidazolecarboxamide (R04640, EC 5.3.1.16). Catalysed by phosphoribosyl isomerase A: hisA (CGERO_07140).
(5) N-(5'-Phospho-D-1'-ribulosylformimino)-5-amino-1-(5''-phospho-D-ribosyl)-4-imidazolecarboxamide <=> D-erythro-1-(Imidazol-4-yl)glycerol 3-phosphate. N-(5'-Phospho-D-1'-ribulosylformimino)-5-amino-1-(5''-phospho-D-ribosyl)-4-imidazolecarboxamide + L-Glutamine <=> D-erythro-1-(Imidazol-4-yl)glycerol 3-phosphate + 1-(5'-Phosphoribosyl)-5-amino-4-imidazolecarboxamide + L-Glutamate (R04558, EC 4.3.2.10). Catalysed by imidazole glycerol-phosphate synthase subunit HisF: hisF (CGERO_07130); imidazole glycerol-phosphate synthase subunit HisH: hisH (CGERO_07145).
(6) D-erythro-1-(Imidazol-4-yl)glycerol 3-phosphate <=> 3-(Imidazol-4-yl)-2-oxopropyl phosphate. D-erythro-1-(Imidazol-4-yl)glycerol 3-phosphate <=> 3-(Imidazol-4-yl)-2-oxopropyl phosphate + H2O (R03457, EC 4.2.1.19). Catalysed by imidazoleglycerol-phosphate dehydratase: hisB (CGERO_07160).
(7) 3-(Imidazol-4-yl)-2-oxopropyl phosphate <=> L-Histidinol phosphate. L-Histidinol phosphate + 2-Oxoglutarate <=> 3-(Imidazol-4-yl)-2-oxopropyl phosphate + L-Glutamate (R03243, EC 2.6.1.9). Catalysed by histidinol-phosphate aminotransferase: hisC (CGERO_07165), cobD (CGERO_07730), pat (CGERO_10405).
(8) L-Histidinol phosphate <=> L-Histidinol. L-Histidinol phosphate + H2O <=> L-Histidinol + Orthophosphate (R03013, EC 3.1.3.15). Catalysed by histidinol-phosphatase: hisN (CGERO_02970).
(9) L-Histidinol <=> L-Histidinal. L-Histidinol + NAD+ <=> L-Histidinal + NADH + H+ (R03012, EC 1.1.1.23). Catalysed by histidinol dehydrogenase: hisD (CGERO_07170).
(10) L-Histidinal <=> L-Histidine. L-Histidinal + H2O + NAD+ <=> L-Histidine + NADH + H+ (R01163, EC 1.1.1.23). Catalysed by histidinol dehydrogenase: hisD.

## C5 isoprenoid biosynthesis, non-mevalonate pathway (module M00096, complete in this genome)
(1) D-Glyceraldehyde 3-phosphate + Pyruvate <=> 1-Deoxy-D-xylulose 5-phosphate. Pyruvate + D-Glyceraldehyde 3-phosphate <=> 1-Deoxy-D-xylulose 5-phosphate + CO2 (R05636, EC 2.2.1.7). Catalysed by 1-deoxy-D-xylulose-5-phosphate synthase: dxs (CGERO_06345).
(2) 1-Deoxy-D-xylulose 5-phosphate <=> 2-C-Methyl-D-erythritol 4-phosphate. 2-C-Methyl-D-erythritol 4-phosphate + NADP+ <=> 1-Deoxy-D-xylulose 5-phosphate + NADPH + H+ (R05688, EC 1.1.1.267). Catalysed by 1-deoxy-D-xylulose-5-phosphate reductoisomerase: dxr (CGERO_06865).
(3) 2-C-Methyl-D-erythritol 4-phosphate <=> 4-(Cytidine 5'-diphospho)-2-C-methyl-D-erythritol. 2-C-Methyl-D-erythritol 4-phosphate + CTP <=> 4-(Cytidine 5'-diphospho)-2-C-methyl-D-erythritol + Diphosphate (R05633, EC 2.7.7.60). Catalysed by 2-C-methyl-D-erythritol 4-phosphate cytidylyltransferase: ispD (CGERO_01760).
(4) 4-(Cytidine 5'-diphospho)-2-C-methyl-D-erythritol <=> 2-Phospho-4-(cytidine 5'-diphospho)-2-C-methyl-D-erythritol. 4-(Cytidine 5'-diphospho)-2-C-methyl-D-erythritol + ATP <=> 2-Phospho-4-(cytidine 5'-diphospho)-2-C-methyl-D-erythritol + ADP (R05634, EC 2.7.1.148). Catalysed by 4-diphosphocytidyl-2-C-methyl-D-erythritol kinase: ispE (CGERO_03620).
(5) 2-Phospho-4-(cytidine 5'-diphospho)-2-C-methyl-D-erythritol <=> 2-C-Methyl-D-erythritol 2,4-cyclodiphosphate. 2-Phospho-4-(cytidine 5'-diphospho)-2-C-methyl-D-erythritol <=> 2-C-Methyl-D-erythritol 2,4-cyclodiphosphate + CMP (R05637, EC 4.6.1.12). Catalysed by 2-C-methyl-D-erythritol 2,4-cyclodiphosphate synthase: ispF (CGERO_01765).
(6) 2-C-Methyl-D-erythritol 2,4-cyclodiphosphate <=> 1-Hydroxy-2-methyl-2-butenyl 4-diphosphate. 2-C-Methyl-D-erythritol 2,4-cyclodiphosphate + 2 Reduced ferredoxin <=> 1-Hydroxy-2-methyl-2-butenyl 4-diphosphate + H2O + 2 Oxidized ferredoxin (R08689, EC 1.17.7.1). Catalysed by (E)-4-hydroxy-3-methylbut-2-enyl-diphosphate synthase: ispG (CGERO_06855). Alternatively: 1-Hydroxy-2-methyl-2-butenyl 4-diphosphate + H2O + Oxidized flavodoxin <=> 2-C-Methyl-D-erythritol 2,4-cyclodiphosphate + Reduced flavodoxin (R10859, EC 1.17.7.3). Catalysed by (E)-4-hydroxy-3-methylbut-2-enyl-diphosphate synthase: ispG.
(7) 1-Hydroxy-2-methyl-2-butenyl 4-diphosphate <=> Isopentenyl diphosphate. 1-Hydroxy-2-methyl-2-butenyl 4-diphosphate + 2 Reduced ferredoxin + 2 H+ <=> Isopentenyl diphosphate + 2 Oxidized ferredoxin + H2O (R05884, EC 1.17.7.4). Catalysed by 4-hydroxy-3-methylbut-2-en-1-yl diphosphate reductase: ispH (CGERO_04030).
(8) Isopentenyl diphosphate <=> Dimethylallyl diphosphate (R01123, EC 5.3.3.2). Catalysed by isopentenyl-diphosphate Delta-isomerase: idi (CGERO_08005).

## Tryptophan biosynthesis, chorismate => tryptophan (module M00023, complete in this genome)
(1) Chorismate <=> Anthranilate. Chorismate + Ammonia <=> Anthranilate + Pyruvate + H2O (R00985, EC 4.1.3.27). Catalysed by anthranilate synthase component I: trpE (CGERO_10650); anthranilate synthase component II: trpG (CGERO_10655). Alternatively: Chorismate + L-Glutamine <=> Anthranilate + Pyruvate + L-Glutamate (R00986, EC 4.1.3.27). Catalysed by anthranilate synthase component I: trpE; anthranilate synthase component II: trpG.
(2) Anthranilate <=> N-(5-Phospho-D-ribosyl)anthranilate. N-(5-Phospho-D-ribosyl)anthranilate + Diphosphate <=> Anthranilate + 5-Phospho-alpha-D-ribose 1-diphosphate (R01073, EC 2.4.2.18). Catalysed by anthranilate phosphoribosyltransferase: trpGD (CGERO_10660).
(3) N-(5-Phospho-D-ribosyl)anthranilate <=> 1-(2-Carboxyphenylamino)-1-deoxy-D-ribulose 5-phosphate (R03509, EC 5.3.1.24). Catalysed by indole-3-glycerol phosphate synthase / phosphoribosylanthranilate isomerase: trpC2 (CGERO_10665); phosphoribosyl isomerase A: hisA.
(4) 1-(2-Carboxyphenylamino)-1-deoxy-D-ribulose 5-phosphate <=> Indoleglycerol phosphate. 1-(2-Carboxyphenylamino)-1-deoxy-D-ribulose 5-phosphate <=> Indoleglycerol phosphate + CO2 + H2O (R03508, EC 4.1.1.48). Catalysed by indole-3-glycerol phosphate synthase: trpC1 (CGERO_07115); indole-3-glycerol phosphate synthase / phosphoribosylanthranilate isomerase: trpC2.
(5) Indoleglycerol phosphate <=> L-Tryptophan. L-Serine + Indoleglycerol phosphate <=> L-Tryptophan + D-Glyceraldehyde 3-phosphate + H2O (R02722, EC 4.2.1.20). Catalysed by tryptophan synthase alpha chain: trpA (CGERO_10675); tryptophan synthase beta chain: trpB (CGERO_10670).

## Threonine biosynthesis, aspartate => homoserine => threonine (module M00018, complete in this genome)
(1) L-Aspartate <=> 4-Phospho-L-aspartate. ATP + L-Aspartate <=> ADP + 4-Phospho-L-aspartate (R00480, EC 2.7.2.4). Catalysed by aspartate kinase: lysC (CGERO_10170).
(2) 4-Phospho-L-aspartate <=> L-Aspartate 4-semialdehyde. L-Aspartate 4-semialdehyde + Orthophosphate + NADP+ <=> 4-Phospho-L-aspartate + NADPH + H+ (R02291, EC 1.2.1.11). Catalysed by aspartate-semialdehyde dehydrogenase: asd (CGERO_10165).
(3) L-Aspartate 4-semialdehyde <=> L-Homoserine. L-Homoserine + NAD+ <=> L-Aspartate 4-semialdehyde + NADH + H+ (R01773, EC 1.1.1.3). Catalysed by homoserine dehydrogenase: hom (CGERO_04490). Alternatively: L-Homoserine + NADP+ <=> L-Aspartate 4-semialdehyde + NADPH + H+ (R01775, EC 1.1.1.3). Catalysed by homoserine dehydrogenase: hom.
(4) L-Homoserine <=> O-Phospho-L-homoserine. ATP + L-Homoserine <=> ADP + O-Phospho-L-homoserine (R01771, EC 2.7.1.39). Catalysed by homoserine kinase: thrB (CGERO_04495).
(5) O-Phospho-L-homoserine <=> L-Threonine. O-Phospho-L-homoserine + H2O <=> L-Threonine + Orthophosphate (R01466, EC 4.2.3.1). Catalysed by threonine synthase: thrC (CGERO_07670).

## Pantothenate biosynthesis, valine/L-aspartate => pantothenate (module M00119, complete in this genome)
(1) L-Valine <=> 3-Methyl-2-oxobutanoic acid. Reaction R01214 (ilvE), as in step 5 of module M00019.
(2) 3-Methyl-2-oxobutanoic acid <=> 2-Dehydropantoate. 5,10-Methylenetetrahydrofolate + 3-Methyl-2-oxobutanoic acid + H2O <=> Tetrahydrofolate + 2-Dehydropantoate (R01226, EC 2.1.2.11). Catalysed by 3-methyl-2-oxobutanoate hydroxymethyltransferase: panB (CGERO_10630).
(3) 2-Dehydropantoate <=> (R)-Pantoate. (R)-Pantoate + NADP+ <=> 2-Dehydropantoate + NADPH + H+ (R02472, EC 1.1.1.169). Catalysed by 2-dehydropantoate 2-reductase: panE (CGERO_00320).
(4) New starting compound: L-Aspartate <=> beta-Alanine. L-Aspartate <=> beta-Alanine + CO2 (R00489, EC 4.1.1.11). Catalysed by aspartate 1-decarboxylase: panD (CGERO_09085).
(5) (R)-Pantoate + beta-Alanine <=> Pantothenate. ATP + (R)-Pantoate + beta-Alanine <=> AMP + Diphosphate + Pantothenate (R02473, EC 6.3.2.1). Catalysed by pantoate--beta-alanine ligase: panC1 (CGERO_01635), panC2 (CGERO_10635).

## Leucine biosynthesis, 2-oxoisovalerate => 2-oxoisocaproate (module M00432, complete in this genome)
(1) 3-Methyl-2-oxobutanoic acid + Acetyl-CoA <=> alpha-Isopropylmalate. alpha-Isopropylmalate + CoA <=> Acetyl-CoA + 3-Methyl-2-oxobutanoic acid + H2O (R01213, EC 2.3.3.13). Catalysed by 2-isopropylmalate synthase: leuA (CGERO_10185).
(2) alpha-Isopropylmalate <=> (2R,3S)-3-Isopropylmalate. alpha-Isopropylmalate <=> 2-Isopropylmaleate + H2O (R03968, EC 4.2.1.33). Catalysed by 3-isopropylmalate/(R)-2-methylmalate dehydratase large subunit: leuC (CGERO_04950); 3-isopropylmalate/(R)-2-methylmalate dehydratase small subunit: leuD (CGERO_04955). Then: (2R,3S)-3-Isopropylmalate <=> 2-Isopropylmaleate + H2O (R04001, EC 4.2.1.33). Catalysed by 3-isopropylmalate/(R)-2-methylmalate dehydratase large subunit: leuC; 3-isopropylmalate/(R)-2-methylmalate dehydratase small subunit: leuD.
(3) (2R,3S)-3-Isopropylmalate => 4-Methyl-2-oxopentanoate. (2R,3S)-3-Isopropylmalate + NAD+ <=> (2S)-2-Isopropyl-3-oxosuccinate + NADH + H+ (R04426, EC 1.1.1.85). Catalysed by 3-isopropylmalate dehydrogenase: leuB (CGERO_04890). Then: 4-Methyl-2-oxopentanoate + CO2 <=> (2S)-2-Isopropyl-3-oxosuccinate (R01652). Non-enzymatic.

## dTDP-L-Rha biosynthesis, Glc-1P => dTDP-L-Rha (module M00793, complete in this genome)
(1) D-Glucose 1-phosphate <=> dTDP-glucose. dTTP + D-Glucose 1-phosphate <=> Diphosphate + dTDP-glucose (R02328, EC 2.7.7.24). Catalysed by glucose-1-phosphate thymidylyltransferase: rmlA (CGERO_09880).
(2) dTDP-glucose <=> dTDP-4-oxo-6-deoxy-D-glucose. dTDP-glucose <=> dTDP-4-oxo-6-deoxy-D-glucose + H2O (R06513, EC 4.2.1.46). Catalysed by dTDP-glucose 4,6-dehydratase: rmlB (CGERO_09870).
(3) dTDP-4-oxo-6-deoxy-D-glucose <=> dTDP-4-dehydro-beta-L-rhamnose (R06514, EC 5.1.3.13). Catalysed by dTDP-4-dehydrorhamnose 3,5-epimerase/reductase: rfbC (CGERO_09875).
(4) dTDP-4-dehydro-beta-L-rhamnose <=> dTDP-L-rhamnose. dTDP-L-rhamnose + NADP+ <=> dTDP-4-dehydro-beta-L-rhamnose + NADPH + H+ (R02777, EC 1.1.1.133). Catalysed by dTDP-4-dehydrorhamnose 3,5-epimerase/reductase: rfbC.

## C10-C20 isoprenoid biosynthesis, bacteria (module M00364, complete in this genome)
(1) Dimethylallyl diphosphate + Isopentenyl diphosphate <=> Geranyl diphosphate. Dimethylallyl diphosphate + Isopentenyl diphosphate <=> Diphosphate + Geranyl diphosphate (R01658, EC 2.5.1.1). Catalysed by geranylgeranyl diphosphate synthase, type I: CGERO_07405.
(2) Geranyl diphosphate + Isopentenyl diphosphate <=> trans,trans-Farnesyl diphosphate. Geranyl diphosphate + Isopentenyl diphosphate <=> Diphosphate + trans,trans-Farnesyl diphosphate (R02003, EC 2.5.1.10). Catalysed by geranylgeranyl diphosphate synthase, type I: CGERO_07405.
(3) trans,trans-Farnesyl diphosphate + Isopentenyl diphosphate <=> Geranylgeranyl diphosphate. trans,trans-Farnesyl diphosphate + Isopentenyl diphosphate <=> Diphosphate + Geranylgeranyl diphosphate (R02061, EC 2.5.1.29). Catalysed by geranylgeranyl diphosphate synthase, type I: CGERO_07405.

## Cysteine biosynthesis, serine => cysteine (module M00021, complete in this genome)
(1) L-Serine <=> O-Acetyl-L-serine. L-Serine + Acetyl-CoA <=> O-Acetyl-L-serine + CoA (R00586, EC 2.3.1.30). Catalysed by serine O-acetyltransferase: cysE (CGERO_02155).
(2) O-Acetyl-L-serine + Hydrogen sulfide <=> L-Cysteine. O-Acetyl-L-serine + Hydrogen sulfide <=> L-Cysteine + Acetate (R00897, EC 2.5.1.47). Catalysed by cysteine synthase: cysK1 (CGERO_02160).

## Heme biosynthesis, plants and bacteria, glutamate => heme (module M00121, partly present)
(1) L-Glutamate <=> L-Glutamyl-tRNA(Glu). tRNA(Glu) + L-Glutamate + ATP <=> L-Glutamyl-tRNA(Glu) + Diphosphate + AMP (R05578, EC 6.1.1.17). Catalysed by glutamyl-tRNA synthetase: gltX (CGERO_04920), gluQ (CGERO_10275).
(2) L-Glutamyl-tRNA(Glu) <=> (S)-4-Amino-5-oxopentanoate. L-Glutamyl-tRNA(Glu) + NADPH + H+ <=> (S)-4-Amino-5-oxopentanoate + tRNA(Glu) + NADP+ (R04109, EC 1.2.1.70). Catalysed by glutamyl-tRNA reductase: hemA (CGERO_09705).
(3) (S)-4-Amino-5-oxopentanoate <=> 5-Aminolevulinate. 5-Aminolevulinate <=> (S)-4-Amino-5-oxopentanoate (R02272, EC 5.4.3.8). Catalysed by glutamate-1-semialdehyde 2,1-aminomutase: hemL (CGERO_09660).
(4) 5-Aminolevulinate <=> Porphobilinogen. 2 5-Aminolevulinate <=> Porphobilinogen + 2 H2O (R00036, EC 4.2.1.24). Catalysed by porphobilinogen synthase: hemB (CGERO_09690).
(5) Porphobilinogen <=> Hydroxymethylbilane. 4 Porphobilinogen + H2O <=> Hydroxymethylbilane + 4 Ammonia (R00084, EC 2.5.1.61). Catalysed by hydroxymethylbilane synthase: hemC (CGERO_09700).
(6) Hydroxymethylbilane <=> Uroporphyrinogen III. Hydroxymethylbilane <=> Uroporphyrinogen III + H2O (R03165, EC 4.2.1.75). Catalysed by uroporphyrinogen III methyltransferase / synthase: cysG (CGERO_09695).
(7) Uroporphyrinogen III <=> Coproporphyrinogen III. Uroporphyrinogen III <=> Coproporphyrinogen III + 4 CO2 (R03197, EC 4.1.1.37). Catalysed by uroporphyrinogen decarboxylase: hemE (CGERO_09670).
(8) Coproporphyrinogen III <=> Protoporphyrinogen IX. Reaction R03220 or R06895. No gene is listed for this step.
(9) Protoporphyrinogen IX <=> Protoporphyrin. Protoporphyrinogen IX + 3 Oxygen <=> Protoporphyrin + 3 Hydrogen peroxide (R03222, EC 1.3.3.4). Catalysed by protoporphyrinogen/coproporphyrinogen III oxidase: hemY (CGERO_09665).
(10) Protoporphyrin <=> Heme. Protoporphyrin + Fe2+ <=> Heme + 2 H+ (R00310, EC 4.98.1.1). Catalysed by protoporphyrin/coproporphyrin ferrochelatase: hemH (CGERO_05715).

## Riboflavin biosynthesis, plants and bacteria, GTP => riboflavin/FMN/FAD (module M00125, partly present)
(1) GTP <=> 2,5-Diamino-6-(5-phospho-D-ribosylamino)pyrimidin-4(3H)-one. GTP + 4 H2O <=> Formate + 2,5-Diamino-6-(5-phospho-D-ribosylamino)pyrimidin-4(3H)-one + 2 Orthophosphate (R00425, EC 3.5.4.25). Catalysed by 3,4-dihydroxy 2-butanone 4-phosphate synthase / GTP cyclohydrolase II: ribBA (CGERO_05935).
(2) 2,5-Diamino-6-(5-phospho-D-ribosylamino)pyrimidin-4(3H)-one <=> 5-Amino-6-(5'-phosphoribosylamino)uracil. 2,5-Diamino-6-(5-phospho-D-ribosylamino)pyrimidin-4(3H)-one + H2O <=> 5-Amino-6-(5'-phosphoribosylamino)uracil + Ammonia (R03459, EC 3.5.4.26). Catalysed by diaminohydroxyphosphoribosylaminopyrimidine deaminase / 5-amino-6-(5-phosphoribosylamino)uracil reductase: ribD (CGERO_05945).
(3) 5-Amino-6-(5'-phosphoribosylamino)uracil <=> 5-Amino-6-(5'-phospho-D-ribitylamino)uracil. 5-Amino-6-(5'-phospho-D-ribitylamino)uracil + NADP+ <=> 5-Amino-6-(5'-phosphoribosylamino)uracil + NADPH + H+ (R03458, EC 1.1.1.193). Catalysed by diaminohydroxyphosphoribosylaminopyrimidine deaminase / 5-amino-6-(5-phosphoribosylamino)uracil reductase: ribD.
(4) 5-Amino-6-(5'-phospho-D-ribitylamino)uracil <=> 5-Amino-6-(1-D-ribitylamino)uracil. Reaction R07280. No gene is listed for this step.
(5) New starting compound: D-Ribulose 5-phosphate <=> L-3,4-Dihydroxybutan-2-one 4-phosphate. D-Ribulose 5-phosphate <=> L-3,4-Dihydroxybutan-2-one 4-phosphate + Formate (R07281, EC 4.1.99.12). Catalysed by 3,4-dihydroxy 2-butanone 4-phosphate synthase / GTP cyclohydrolase II: ribBA.
(6) 5-Amino-6-(1-D-ribitylamino)uracil + L-3,4-Dihydroxybutan-2-one 4-phosphate <=> 6,7-Dimethyl-8-(D-ribityl)lumazine. 5-Amino-6-(1-D-ribitylamino)uracil + L-3,4-Dihydroxybutan-2-one 4-phosphate <=> 6,7-Dimethyl-8-(D-ribityl)lumazine + 2 H2O + Orthophosphate (R04457, EC 2.5.1.78). Catalysed by 6,7-dimethyl-8-ribityllumazine synthase: ribH (CGERO_05930).
(7) 6,7-Dimethyl-8-(D-ribityl)lumazine <=> Riboflavin. 2 6,7-Dimethyl-8-(D-ribityl)lumazine <=> Riboflavin + 5-Amino-6-(1-D-ribitylamino)uracil (R00066, EC 2.5.1.9). Catalysed by riboflavin synthase: ribE (CGERO_05940).
(8) Riboflavin <=> FMN. ATP + Riboflavin <=> ADP + FMN (R00549, EC 2.7.1.26). Catalysed by riboflavin kinase / FMN adenylyltransferase: ribF (CGERO_06645).
(9) FMN <=> FAD. ATP + FMN <=> Diphosphate + FAD (R00161, EC 2.7.7.2). Catalysed by riboflavin kinase / FMN adenylyltransferase: ribF.

## Lysine biosynthesis, DAP aminotransferase pathway, aspartate => lysine (module M00527, partly present)
(1) L-Aspartate <=> 4-Phospho-L-aspartate. Reaction R00480 (lysC), as in step 1 of module M00018.
(2) 4-Phospho-L-aspartate <=> L-Aspartate 4-semialdehyde. Reaction R02291 (asd), as in step 2 of module M00018.
(3) L-Aspartate 4-semialdehyde <=> (2S,4S)-4-Hydroxy-2,3,4,5-tetrahydrodipicolinate. L-Aspartate 4-semialdehyde + Pyruvate <=> (2S,4S)-4-Hydroxy-2,3,4,5-tetrahydrodipicolinate + H2O (R10147, EC 4.3.3.7). Catalysed by 4-hydroxy-tetrahydrodipicolinate synthase: dapA1 (CGERO_06615), dapA2 (CGERO_09030).
(4) (2S,4S)-4-Hydroxy-2,3,4,5-tetrahydrodipicolinate <=> 2,3,4,5-Tetrahydrodipicolinate. 2,3,4,5-Tetrahydrodipicolinate + NAD+ + H2O <=> (2S,4S)-4-Hydroxy-2,3,4,5-tetrahydrodipicolinate + NADH + H+ (R04198, EC 1.17.1.8). Catalysed by 4-hydroxy-tetrahydrodipicolinate reductase: dapB (CGERO_06625). Alternatively: 2,3,4,5-Tetrahydrodipicolinate + NADP+ + H2O <=> (2S,4S)-4-Hydroxy-2,3,4,5-tetrahydrodipicolinate + NADPH + H+ (R04199, EC 1.17.1.8). Catalysed by 4-hydroxy-tetrahydrodipicolinate reductase: dapB.
(5) 2,3,4,5-Tetrahydrodipicolinate <=> LL-2,6-Diaminoheptanedioate. Reaction R07613. No gene is listed for this step.
(6) LL-2,6-Diaminoheptanedioate <=> meso-2,6-Diaminoheptanedioate (R02735, EC 5.1.1.7). Catalysed by diaminopimelate epimerase: dapF (CGERO_06525).
(7) meso-2,6-Diaminoheptanedioate <=> L-Lysine. meso-2,6-Diaminoheptanedioate <=> L-Lysine + CO2 (R00451, EC 4.1.1.20). Catalysed by diaminopimelate decarboxylase: lysA1 (CGERO_04485), lysA2 (CGERO_07810).

## Menaquinone biosynthesis, chorismate (+ polyprenyl-PP) => menaquinol (module M00116, partly present)
(1) Chorismate <=> Isochorismate (R01717, EC 5.4.4.2). Catalysed by isochorismate synthase: dhbC1 (CGERO_04915), dhbC2 (CGERO_09115).
(2) Isochorismate <=> 2-Succinyl-5-enolpyruvyl-6-hydroxy-3-cyclohexene-1-carboxylate. Isochorismate + 2-Oxoglutarate <=> 2-Succinyl-5-enolpyruvyl-6-hydroxy-3-cyclohexene-1-carboxylate + CO2 (R08165, EC 2.2.1.9). Catalysed by 2-succinyl-5-enolpyruvyl-6-hydroxy-3-cyclohexene-1-carboxylate synthase: menD (CGERO_09595).
(3) 2-Succinyl-5-enolpyruvyl-6-hydroxy-3-cyclohexene-1-carboxylate <=> (1R,6R)-6-Hydroxy-2-succinylcyclohexa-2,4-diene-1-carboxylate. Reaction R08166. No gene is listed for this step.
(4) (1R,6R)-6-Hydroxy-2-succinylcyclohexa-2,4-diene-1-carboxylate <=> 2-Succinylbenzoate. 2-Succinylbenzoate + H2O <=> (1R,6R)-6-Hydroxy-2-succinylcyclohexa-2,4-diene-1-carboxylate (R04031, EC 4.2.1.113). Catalysed by o-succinylbenzoate synthase: ykfB (CGERO_09600).
(5) 2-Succinylbenzoate <=> 2-Succinylbenzoyl-CoA. ATP + 2-Succinylbenzoate + CoA <=> AMP + Diphosphate + 2-Succinylbenzoyl-CoA (R04030, EC 6.2.1.26). Catalysed by o-succinylbenzoate---CoA ligase: menE (CGERO_09610).
(6) 2-Succinylbenzoyl-CoA <=> 1,4-Dihydroxy-2-naphthoyl-CoA. 2-Succinylbenzoyl-CoA <=> 1,4-Dihydroxy-2-naphthoyl-CoA + H2O (R07263, EC 4.1.3.36). Catalysed by naphthoate synthase: menB (CGERO_09605).
(7) 1,4-Dihydroxy-2-naphthoyl-CoA <=> 1,4-Dihydroxy-2-naphthoate. Reaction R07262. No gene is listed for this step.
(8) 1,4-Dihydroxy-2-naphthoate + all-trans-Polyprenyl diphosphate <=> Demethylmenaquinol. all-trans-Polyprenyl diphosphate + 1,4-Dihydroxy-2-naphthoate <=> Demethylmenaquinol + Diphosphate + CO2 (R10757, EC 2.5.1.74). Catalysed by 1,4-dihydroxy-2-naphthoate polyprenyltransferase: menA (CGERO_09620).
(9) Demethylmenaquinol <=> Menaquinol. Demethylmenaquinol + S-Adenosyl-L-methionine <=> Menaquinol + S-Adenosyl-L-homocysteine (R09736, EC 2.1.1.163). Catalysed by demethylmenaquinone methyltransferase / 2-methoxy-6-polyprenyl-1,4-benzoquinol methylase: ubiE (CGERO_09580).

## Shikimate pathway, phosphoenolpyruvate + erythrose-4P => chorismate (module M00022, partly present)
(1) Phosphoenolpyruvate + D-Erythrose 4-phosphate <=> 2-Dehydro-3-deoxy-D-arabino-heptonate 7-phosphate. Phosphoenolpyruvate + D-Erythrose 4-phosphate + H2O <=> 2-Dehydro-3-deoxy-D-arabino-heptonate 7-phosphate + Orthophosphate (R01826, EC 2.5.1.54). Catalysed by 3-deoxy-7-phosphoheptulonate synthase: aroG (CGERO_07425).
(2) 2-Dehydro-3-deoxy-D-arabino-heptonate 7-phosphate <=> 3-Dehydroquinate. 2-Dehydro-3-deoxy-D-arabino-heptonate 7-phosphate <=> 3-Dehydroquinate + Orthophosphate (R03083, EC 4.2.3.4). Catalysed by 3-dehydroquinate synthase: aroB (CGERO_06065).
(3) 3-Dehydroquinate <=> 3-Dehydroshikimate. 3-Dehydroquinate <=> 3-Dehydroshikimate + H2O (R03084, EC 4.2.1.10). Catalysed by 3-dehydroquinate dehydratase II: aroQ (CGERO_06060).
(4) 3-Dehydroshikimate <=> Shikimate. Shikimate + NADP+ <=> 3-Dehydroshikimate + NADPH + H+ (R02413, EC 1.1.1.25). Catalysed by shikimate dehydrogenase: CGERO_04320.
(5) Shikimate <=> Shikimate 3-phosphate. Reaction R02412. No gene is listed for this step.
(6) Shikimate 3-phosphate <=> 5-O-(1-Carboxyvinyl)-3-phosphoshikimate. Phosphoenolpyruvate + Shikimate 3-phosphate <=> Orthophosphate + 5-O-(1-Carboxyvinyl)-3-phosphoshikimate (R03460, EC 2.5.1.19). Catalysed by 3-phosphoshikimate 1-carboxyvinyltransferase: aroA (CGERO_02785).
(7) 5-O-(1-Carboxyvinyl)-3-phosphoshikimate <=> Chorismate. 5-O-(1-Carboxyvinyl)-3-phosphoshikimate <=> Chorismate + Orthophosphate (R01714, EC 4.2.3.5). Catalysed by chorismate synthase: aroC (CGERO_06075).

## Trehalose biosynthesis, D-glucose-1P => trehalose (module M00565, partly present)
(1) D-Glucose 1-phosphate <=> ADP-glucose. ATP + D-Glucose 1-phosphate <=> Diphosphate + ADP-glucose (R00948, EC 2.7.7.27). Catalysed by glucose-1-phosphate adenylyltransferase: glgC (CGERO_04240).
(2) ADP-glucose <=> Amylose. Reaction R02421. No gene is listed for this step.
(3) Amylose <=> Starch (R02110, EC 2.4.1.18). Catalysed by 1,4-alpha-glucan branching enzyme: glgB1 (CGERO_04680), glgB2 (CGERO_06705).
(4) Starch <=> Maltodextrin. Starch + n H2O <=> (n+1) Maltodextrin (R11261, EC 3.2.1.68). Catalysed by isoamylase: glgX (CGERO_07190).
(5) Maltodextrin <=> 1-alpha-D-[(1->4)-alpha-D-Glucosyl](n-1)-alpha-D-glucopyranoside (R01824, EC 5.4.99.15). Catalysed by (1->4)-alpha-D-glucan 1-alpha-D-glucosylmutase: treY (CGERO_07205).
(6) 1-alpha-D-[(1->4)-alpha-D-Glucosyl](n-1)-alpha-D-glucopyranoside <=> alpha,alpha-Trehalose. 1-alpha-D-[(1->4)-alpha-D-Glucosyl](n-1)-alpha-D-glucopyranoside + H2O <=> alpha,alpha-Trehalose + Maltodextrin (R11256, EC 3.2.1.141). Catalysed by maltooligosyltrehalose trehalohydrolase: treZ (CGERO_07235).

## Ornithine-ammonia cycle (module M00978, partly present)
(1) Ammonia <=> L-Glutamine. ATP + L-Glutamate + Ammonia <=> ADP + Orthophosphate + L-Glutamine (R00253, EC 6.3.1.2). Catalysed by glutamine synthetase: glnA1 (CGERO_07580), glnA2 (CGERO_07690).
(2) L-Glutamine <=> Carbamoyl phosphate. 2 ATP + L-Glutamine + HCO3- + H2O <=> 2 ADP + Orthophosphate + L-Glutamate + Carbamoyl phosphate (R00575, EC 6.3.5.5). Catalysed by carbamoyl-phosphate synthase large subunit: carB (CGERO_06015); carbamoyl-phosphate synthase small subunit: carA (CGERO_06020).
(3) Carbamoyl phosphate <=> L-Citrulline. Carbamoyl phosphate + L-Ornithine <=> Orthophosphate + L-Citrulline (R01398, EC 2.1.3.3). Catalysed by ornithine carbamoyltransferase: argF (CGERO_05165).
(4) L-Citrulline <=> N-(L-Arginino)succinate. ATP + L-Citrulline + L-Aspartate <=> AMP + Diphosphate + N-(L-Arginino)succinate (R01954, EC 6.3.4.5). Catalysed by argininosuccinate synthase: argG (CGERO_05175).
(5) N-(L-Arginino)succinate <=> L-Arginine. N-(L-Arginino)succinate <=> Fumarate + L-Arginine (R01086, EC 4.3.2.1). Catalysed by argininosuccinate lyase: argH (CGERO_05180).
(6) L-Arginine <=> CO2 + Ammonia. Reaction R13308. No gene is listed for this step.

## Glyoxylate cycle (module M00012, partly present)
(1) Acetyl-CoA + Oxaloacetate <=> Citrate. Citrate + CoA <=> Acetyl-CoA + H2O + Oxaloacetate (R00351, EC 2.3.3.1). Catalysed by citrate synthase: gltA1 (CGERO_03270).
(2) Citrate <=> cis-Aconitate. Citrate <=> cis-Aconitate + H2O (R01325, EC 4.2.1.3). Catalysed by aconitate hydratase: acn (CGERO_05735).
(3) cis-Aconitate <=> Isocitrate. Isocitrate <=> cis-Aconitate + H2O (R01900, EC 4.2.1.3). Catalysed by aconitate hydratase: acn.
(4) Isocitrate <=> Glyoxylate. Reaction R00479. No gene is listed for this step.
(5) Acetyl-CoA + Glyoxylate => (S)-Malate. Reaction R00472 or R00473 then R10612. No gene is listed for this step.
(6) (S)-Malate <=> Oxaloacetate. (S)-Malate + NAD+ <=> Oxaloacetate + NADH + H+ (R00342, EC 1.1.1.37). Catalysed by malate dehydrogenase: mdh (CGERO_08275).

## Phenylalanine biosynthesis, chorismate => phenylpyruvate => phenylalanine (module M00024, partly present)
(1) Chorismate <=> Prephenate (R01715, EC 5.4.99.5). Catalysed by chorismate mutase: CGERO_03430.
(2) Prephenate <=> Phenylpyruvate. Prephenate <=> Phenylpyruvate + H2O + CO2 (R01373, EC 4.2.1.51). Catalysed by prephenate dehydratase: pheA (CGERO_00850).
(3) Phenylpyruvate <=> L-Phenylalanine. L-Phenylalanine + 2-Oxoglutarate <=> Phenylpyruvate + L-Glutamate (R00694, EC 2.6.1.9). Catalysed by histidinol-phosphate aminotransferase: hisC, cobD, pat.

## Further reactions
* OPC8-CoA <=> trans-2-Enoyl-OPC8-CoA. OPC8-CoA + FAD <=> trans-2-Enoyl-OPC8-CoA + FADH2 (R07888, EC 1.3.3.6). Catalysed by acyl-CoA oxidase: mmgC1 (CGERO_01890).
* OPC6-CoA <=> trans-2-Enoyl-OPC6-CoA. OPC6-CoA + FAD <=> trans-2-Enoyl-OPC6-CoA + FADH2 (R07892, EC 1.3.3.6). Catalysed by acyl-CoA oxidase: mmgC1.
* OPC4-CoA <=> trans-2-Enoyl-OPC4-CoA. OPC4-CoA + FAD <=> trans-2-Enoyl-OPC4-CoA + FADH2 (R07896, EC 1.3.3.6). Catalysed by acyl-CoA oxidase: mmgC1.
* Geranylgeranyl diphosphate <=> Prephytoene diphosphate. 2 Geranylgeranyl diphosphate <=> Diphosphate + Prephytoene diphosphate (R02065, EC 2.5.1.32). Catalysed by 15-cis-phytoene synthase: crtB (CGERO_00955).
* Prephytoene diphosphate <=> 15-cis-Phytoene. Prephytoene diphosphate <=> Diphosphate + 15-cis-Phytoene (R04218, EC 2.5.1.32). Catalysed by 15-cis-phytoene synthase: crtB.
* Acetyl-CoA <=> Acetoacetyl-CoA. 2 Acetyl-CoA <=> CoA + Acetoacetyl-CoA (R00238, EC 2.3.1.9). Catalysed by acetyl-CoA C-acetyltransferase: fadI (CGERO_01895), bktB (CGERO_05785).
* 2-Phosphoglycolate <=> Glycolate. 2-Phosphoglycolate + H2O <=> Glycolate + Orthophosphate (R01334, EC 3.1.3.18). Catalysed by phosphoglycolate phosphatase: CGERO_07735.
* Hydrogen peroxide <=> Oxygen. 2 Hydrogen peroxide <=> Oxygen + 2 H2O (R00009, EC 1.11.1.6). Catalysed by catalase: katA (CGERO_10135).
* Glycine <=> L-Serine. 5,10-Methylenetetrahydrofolate + Glycine + H2O <=> Tetrahydrofolate + L-Serine (R00945, EC 2.1.2.1). Catalysed by glycine hydroxymethyltransferase: glyA1 (CGERO_03955).
* Glycine <=> Ammonia. Glycine + Tetrahydrofolate + NAD+ <=> 5,10-Methylenetetrahydrofolate + Ammonia + CO2 + NADH + H+ (R01221, EC 1.4.1.27). Catalysed by glycine cleavage system P protein (glycine dehydrogenase): gcvP (CGERO_07545); dihydrolipoyl dehydrogenase: lpd (CGERO_09860); glycine cleavage system T protein (aminomethyltransferase): gcvT (CGERO_07550); glycine cleavage system H protein: gcvH (CGERO_07555).
* 2-Methoxy-6-all-trans-polyprenyl-1,4-benzoquinol <=> 5-Methoxy-2-methyl-3-(all-trans-polyprenyl)benzene-1,4-diol. S-Adenosyl-L-methionine + 2-Methoxy-6-all-trans-polyprenyl-1,4-benzoquinol <=> S-Adenosyl-L-homocysteine + 5-Methoxy-2-methyl-3-(all-trans-polyprenyl)benzene-1,4-diol (R09737, EC 2.1.1.201). Catalysed by demethylmenaquinone methyltransferase / 2-methoxy-6-polyprenyl-1,4-benzoquinol methylase: ubiE.
* D-Fructose 6-phosphate <=> D-Mannose 6-phosphate. D-Mannose 6-phosphate <=> D-Fructose 6-phosphate (R00772, EC 5.3.1.8). Catalysed by mannose-6-phosphate isomerase: manA (CGERO_02700).
* D-Mannose 6-phosphate <=> D-Mannose 1-phosphate (R01818, EC 5.4.2.8). Catalysed by phosphomannomutase: CGERO_02500, algC (CGERO_02690).
* D-Mannose 1-phosphate <=> GDP-mannose. GTP + D-Mannose 1-phosphate <=> Diphosphate + GDP-mannose (R00885, EC 2.7.7.13). Catalysed by mannose-1-phosphate guanylyltransferase: hddC (CGERO_02670).
* Uroporphyrinogen III <=> Precorrin 2. 2 S-Adenosyl-L-methionine + Uroporphyrinogen III <=> 2 S-Adenosyl-L-homocysteine + Precorrin 2 (R03194, EC 2.1.1.107). Catalysed by uroporphyrin-III C-methyltransferase: sumT (CGERO_06790); uroporphyrinogen III methyltransferase / synthase: cysG.
* Indoleglycerol phosphate <=> Indole. Indoleglycerol phosphate <=> Indole + D-Glyceraldehyde 3-phosphate (R02340, EC 4.2.1.20). Catalysed by tryptophan synthase alpha chain: trpA; tryptophan synthase beta chain: trpB.
* L-Methionine <=> S-Adenosyl-L-methionine. Orthophosphate + Diphosphate + S-Adenosyl-L-methionine <=> ATP + L-Methionine + H2O (R00177, EC 2.5.1.6). Catalysed by S-adenosylmethionine synthetase: metK (CGERO_05980).
* O-Phospho-L-serine <=> N-[(2S)-2-Amino-2-carboxyethyl]-L-glutamate. O-Phospho-L-serine + L-Glutamate <=> N-[(2S)-2-Amino-2-carboxyethyl]-L-glutamate + Orthophosphate (R11705, EC 2.5.1.140). Catalysed by N-(2-amino-2-carboxyethyl)-L-glutamate synthase: sbnA (CGERO_07815).
* Fe-coproporphyrin III <=> Heme. Fe-coproporphyrin III + 2 Hydrogen peroxide <=> Heme + 2 CO2 + 4 H2O (R11522, EC 1.3.98.5). Catalysed by hydrogen peroxide-dependent heme synthase: CGERO_06330.
* L-Arogenate <=> L-Phenylalanine. L-Arogenate <=> L-Phenylalanine + H2O + CO2 (R00691, EC 4.2.1.51). Catalysed by prephenate dehydratase: pheA.
* trans,trans-Farnesyl diphosphate <=> di-trans,poly-cis-Undecaprenyl diphosphate. trans,trans-Farnesyl diphosphate + 8 Isopentenyl diphosphate <=> di-trans,poly-cis-Undecaprenyl diphosphate + 8 Diphosphate (R06447, EC 2.5.1.31). Catalysed by undecaprenyl diphosphate synthase: CGERO_07915.
* Acetyl-CoA <=> Malonyl-CoA. ATP + Acetyl-CoA + HCO3- <=> ADP + Orthophosphate + Malonyl-CoA (R00742, EC 6.4.1.2). Catalysed by acetyl-CoA/propionyl-CoA/long-chain acyl-CoA carboxylase, biotin carboxylase, biotin carboxyl carrier protein: accC (CGERO_02540).
* cis-beta-D-Glucosyl-2-hydroxycinnamate <=> cis-2-Hydroxycinnamate. cis-beta-D-Glucosyl-2-hydroxycinnamate + H2O <=> cis-2-Hydroxycinnamate + D-Glucose (R04998, EC 3.2.1.21). Catalysed by beta-glucosidase: bglA (CGERO_08640).
* Acetaldehyde <=> Acetate. Acetaldehyde + NADP+ + H2O <=> Acetate + NADPH + H+ (R00711, EC 1.2.1.-). Catalysed by aldehyde dehydrogenase: thcA (CGERO_01240).
